Glutamate metabolism in Anaerobutyricum hallii DSM 3353
Subsystem of Eubacterium hallii DSM 3353 (cgj-tang/MAMBO_MCMC_run), a genome-scale metabolic model of Anaerobutyricum hallii DSM 3353. It holds 4 reactions and 11 genes.
The model file names no subsystems; reactions are grouped by the subsystem or pathway that their identifiers have in BiGG, VMH, KEGG or MetaCyc, so a group may be only a fragment of its pathway.

- ATP + L-glutamate(1-) + Ammonium -> ADP + L-glutamine + proton + hydrogenphosphate in the cytosol. glutamine synthetase (EC 6.3.1.2), encoded by 411469.3.peg.1329 [g266] or 411469.3.peg.2386 [g267].
- 2 L-glutamate(1-) + Nicotinamide adenine dinucleotide phosphate <-> 2-Oxoglutarate + L-glutamine + proton + Nicotinamide adenine dinucleotide phosphate - reduced in the cytosol. L-Glutamate:NADP+ oxidoreductase (transaminating) (EC 1.4.1.13), encoded by (0000000.0.peg.1757 [g273] and 0000000.0.peg.230 [g274]) or (0000000.0.peg.1757 [g273] and 0000000.0.peg.230 [g274] and 0000000.0.peg.239 [g275] and 0000000.0.peg.240 [g276]).
- L-glutamate(1-) + Water + Nicotinamide adenine dinucleotide phosphate <-> 2-Oxoglutarate + proton + Nicotinamide adenine dinucleotide phosphate - reduced + Ammonium in the cytosol. glutamate dehydrogenase (NADP) (EC 1.4.1.4), encoded by 411469.3.peg.751 [g272].
- 2-Oxoglutarate + L-glutamine + proton + Nicotinamide adenine dinucleotide phosphate - reduced -> 2 L-glutamate(1-) + Nicotinamide adenine dinucleotide phosphate in the cytosol. glutamate synthase (NADPH) (EC 1.4.1.13), encoded by (411469.3.peg.230 [g279] or 411469.3.peg.239 [g280]) and (411469.3.peg.1757 [g281] or 411469.3.peg.240 [g282]).